One subsystem of S8_minglc_871_04-11-2021 (andreas-wagner-uzh/community-assembly-2022), a genome-scale metabolic model of an organism or community that the file does not name: 6 reactions.
The model file names no subsystems; reactions are grouped by the subsystem or pathway that their identifiers have in BiGG, VMH, KEGG or MetaCyc, so a group may be only a fragment of its pathway.

1. 2-Oxoadipate:lipoamde 2-oxidoreductase(decarboxylating and
   NAD + CoA + 2-Oxoadipate -> NADH + CO2 + H+ + Glutaryl-CoA  (cytosol)

2. rxn02743
   H2O + o-Aminomuconate -> NH3 + 4-Oxalocrotonate  (cytosol)

3. L-Kynurenine,NADPH:oxygen oxidoreductase (3-hydroxylating)
   NADPH + O2 + H+ + L-Kynurenine -> H2O + NADP + 3-Hydroxy-L-kynurenine  (cytosol)

4. L-tryptophan:oxygen 2,3-oxidoreductase (decyclizing)
   O2 + L-Tryptophan -> N-Formylkynurenine  (cytosol)

5. L-Tryptophan:oxygen oxidoreductase (deaminating)
   H2O + O2 + L-Tryptophan -> NH3 + H2O2 + Indolepyruvate  (cytosol)

6. 2-Aminophenol:oxygen oxidoreductase
   3 O2 + 4 o-Aminophenol -> 6 H2O + 2 Isophenoxazine  (cytosol)

Subsystem: Tryptophan metabolism